Secondary Metabolites: Leucine Biosynthesis (SMP0451653)

Organism: Escherichia coli (strain B / BL21-DE3)
Category: Metabolite Pathway / Metabolic
Propagated by homology from SMP0000996

Summary:
Leucine biosynthesis involves a five-step conversion process starting with a 3-methyl-2-oxovaleric acid interacting with acetyl-CoA and a water molecule through a 2-isopropylmalate synthase resulting in Coenzyme A, hydrogen Ion and 2-isopropylmalic acid. The latter compound reacts with isopropylmalate isomerase which dehydrates the compound resulting in a Isopropylmaleate. This compound reacts with water through a isopropylmalate isomerase resulting in 3-isopropylmalate. This compound interacts with a NAD-driven D-malate / 3-isopropylmalate dehydrogenase results in 2-isopropyl-3-oxosuccinate. This compound interacts spontaneously with hydrogen resulting in the release of carbon dioxide and ketoleucine. Ketoleucine interacts in a reversible reaction with L-glutamic acid through a branched-chain amino-acid aminotransferase resulting in Oxoglutaric acid and L-leucine. 2-isopropylmalate synthase and terminal transaminase TyrB can both be suppressed by leucine. 2-keto-isovalerate and tyrosine can both inhibit the TyrB, which lead to absence of IlvE activity. Without IlvE activity, 2-ketoisocaproate could not convert to leucine since branched-chain amino-acid aminotransferase (IlvE) is the only enzyme to facilitate the reaction.